Glycerophospholipid metabolism in Helicobacter pylori HP260AFii
Subsystem of AGORA2 Helicobacter pylori HP260AFii, a genome-scale metabolic model of Helicobacter pylori HP260AFii, version 2.01. It holds 148 reactions and 32 genes.
Reactions are grouped by the subsystem they have in other AGORA2 strains.

reaction | equation | compartment | EC | gene rule | PMID
AHCYSNS: S-adenosylhomocysteine nucleosidase | S-Adenosyl-L-homocysteine + H2O => Adenine + S-Ribosyl-L-homocysteine | cytoplasm | 3.2.2.9 | - | -
AIHPDCOATA: 14-methyl-hexa-decanoyl-ACP[acyl-carrier-protein] transferase | 14-methyl-hexa-decanoyl-ACP + CoA <=> acyl carrier protein + fa12coa,Anteiso-C17:0 CoA Anteisoheptadecanoyl-CoA | cytoplasm | 2.3.1.180 | WP_001952736.1 or HMPREF1449_RS03485 | -
2MBCOATA: 2-methylbutanoyl-CoA[acyl-carrier-protein] transferase | 2-methylbutanoyl-CoA(4-) + acyl carrier protein <=> 2-methylbutanoyl-ACP,2-methylbutyryl-ACP + CoA | cytoplasm | 2.3.1.180 | HMPREF1449_RS03485 or WP_001952736.1 | -
AIPDCOATA: 12-methyl-tetra-decanoyl-ACP[acyl-carrier-protein] transferase | 12-methyl-tetra-decanoyl-ACP + CoA <=> acyl carrier protein + fa4coa,Anteiso-C15:0 CoA Anteisopentadecanoyl-CoA | cytoplasm | 2.3.1.180 | HMPREF1449_RS03485 or WP_001952736.1 | -
IBCOATA: 2-methylpropionyl-CoA[acyl-carrier-protein] transferase | acyl carrier protein + isobutyryl-CoA(4-) <=> 2-methylpropionyl-ACP,isobutyryl-ACP + CoA | cytoplasm | 2.3.1.180 | WP_001952736.1 or HMPREF1449_RS03485 | -
IHDCOATA: 14-methyl-pentadecanoyl-ACP[acyl-carrier-protein] transferase | 14-methyl-pentadecanoyl-ACP + CoA <=> acyl carrier protein + fa6coa,Iso-C16:0 CoA Isohexadecanoyl-CoA | cytoplasm | 2.3.1.180 | WP_001952736.1 or HMPREF1449_RS03485 | -
IHPDCOATA: 15-methyl-hexa-decanoyl-ACP[acyl-carrier-protein] transferase | 15-methyl-hexa-decanoyl-ACP + CoA <=> acyl carrier protein + fa11coa, Iso-C17:0 CoA Isoheptadecanoyl-CoA | cytoplasm | 2.3.1.180 | WP_001952736.1 or HMPREF1449_RS03485 | -
IPDCOATA: 13-methyl-tetra-decanoyl-ACP[acyl-carrier-protein] transferase | 13-methyl-tetra-decanoyl-ACP + CoA <=> acyl carrier protein + fa3coa,Iso-C15:0 CoA Isopentadecanoyl-CoA | cytoplasm | 2.3.1.180 | WP_001952736.1 or HMPREF1449_RS03485 | -
ITDCOATA: 12-methyl-tridecanoyl-ACP[acyl-carrier-protein] transferase | 12-methyl-tridecanoyl-ACP + CoA <=> acyl carrier protein + fa1coa,Iso-C14:0 CoA Isotetradecanoyl-CoA | cytoplasm | 2.3.1.180 | WP_001952736.1 or HMPREF1449_RS03485 | -
IVCOATA: 3-methylbutanoyl-CoA[acyl-carrier-protein] transferase | acyl carrier protein + Isovaleryl-CoA <=> 3-methylbutanoyl-ACP,isovaleryl-ACP + CoA | cytoplasm | 2.3.1.180 | WP_001952736.1 or HMPREF1449_RS03485 | -
MACPMT: Malonyl CoAacyl carrier protein S malonyltransferase | acyl carrier protein + Malonyl-CoA => CoA + Malonyl-[acyl-carrier protein] | cytoplasm | - | HMPREF1449_RS03485 or WP_001952736.1 | -
PMTCOATA: hexadecanoyl-ACP[acyl-carrier-protein] transferase | CoA + Palmitoyl-ACP (n-C16:0ACP) <=> acyl carrier protein + Palmitoyl-CoA (n-C16:0CoA) | cytoplasm | 2.3.1.180 | WP_001952736.1 or HMPREF1449_RS03485 | -
STCOATA: stearyl-ACP[acyl-carrier-protein] transferase | CoA + Octadecanoyl-ACP (n-C18:0ACP) <=> acyl carrier protein + Stearoyl-CoA (n-C18:0CoA) | cytoplasm | 2.3.1.180 | HMPREF1449_RS03485 or WP_001952736.1 | -
TDCOATA: tetradecanoyl-ACP[acyl-carrier-protein] transferase | CoA + Myristoyl-ACP (n-C14:0ACP) <=> acyl carrier protein + Tetradecanoyl-CoA (n-C14:0CoA) | cytoplasm | 2.3.1.180 | WP_001952736.1 or HMPREF1449_RS03485 | -
ACOAAGPAT140: myristoyl-1-acylglycerol-3-phosphate O-acyltransferase | 1-tetradecanoyl-sn-glycerol 3-phosphate + Tetradecanoyl-CoA (n-C14:0CoA) => CoA + 1,2-ditetradecanoyl-sn-glycerol 3-phosphate | cytoplasm | 2.3.1.51 | WP_000841244.1 or HMPREF1449_RS04430 | -
DASYN140: CDP-diacylglycerol synthetase (n-C14:0) | CTP + H+ + 1,2-ditetradecanoyl-sn-glycerol 3-phosphate => CDP-1,2-ditetradecanoylglycerol + Diphosphate | cytoplasm | 2.7.7.41 | WP_000656951.1 or HMPREF1449_RS05470 | -
CDAPPA140: CDP-Diacylglycerol pyrophostatase (n-C14:0) | CDP-1,2-ditetradecanoylglycerol + H2O => CMP + 2 H+ + 1,2-ditetradecanoyl-sn-glycerol 3-phosphate | cytoplasm | 3.6.1.26 | HMPREF1449_RS08960 | -
PGSA140: Phosphatidylglycerol synthase (n-C14:0) | CDP-1,2-ditetradecanoylglycerol + Glycerol 3-phosphate => CMP + H+ + Phosphatidylglycerophosphate (ditetradecanoyl, n-C14:0) | cytoplasm | 2.7.8.5 | HMPREF1449_RS0102165 or WP_025448810.1 | -
PGPP140: phosphatidylglycerol phosphate phosphatase (n-C14:0) | H2O + Phosphatidylglycerophosphate (ditetradecanoyl, n-C14:0) => Phosphatidylglycerol (ditetradecanoyl, n-C14:0) + phosphate | cytoplasm | 3.1.3.27 | WP_001952643.1 or HMPREF1449_RS09735 | -
CLPNS140: myristoyl-cardiolipin synthase | 2 Phosphatidylglycerol (ditetradecanoyl, n-C14:0) <=> cardiolipin (tetratetradecanoyl, n-C14:0) + Glycerol | cytoplasm | 2.7.8.- | HMPREF1449_RS05340 | -
CLPNS160: palmitoyl-cardiolipin synthase | 2 Phosphatidylglycerol (dihexadecanoyl, n-C16:0) <=> cardiolipin (tetrahexadecanoyl, n-C16:0) + Glycerol | cytoplasm | 2.7.8.- | HMPREF1449_RS05340 | -
CLPNS180: stearoyl-cardiolipin synthase | 2 Phosphatidylglycerol (dioctadecanoyl, n-C18:0) <=> cardiolipin (tetraoctadecanoyl, n-C18:0) + Glycerol | cytoplasm | 2.7.8.- | HMPREF1449_RS05340 | -
CLPNSAI15: anteisopentadecanoyl-cardiolipin synthase | 2 Phosphatidylglycerol (12-methyl-tetradecanoyl, anteiso-C15) <=> cardiolipin (12-methyl-tetradecanoyl, anteiso-C15) + Glycerol | cytoplasm | 2.7.8.- | HMPREF1449_RS05340 | -
CLPNSAI17: anteisoheptadecanoyl-cardiolipin synthase | 2 Phosphatidylglycerol (14-methyl-hexadecanoyl, anteiso-C17) <=> cardiolipin (14-methyl-hexadecanoyl, anteiso-C17) + Glycerol | cytoplasm | 2.7.8.- | HMPREF1449_RS05340 | -
CLPNSI14: isotetradecanoyl-cardiolipin synthase | 2 Phosphatidylglycerol (12-methyltridecanoyl, iso-C14) <=> cardiolipin (12-methyl-tridecanoyl, iso-C14) + Glycerol | cytoplasm | 2.7.8.- | HMPREF1449_RS05340 | -
CLPNSI15: isopentadecanoyl-cardiolipin synthase | 2 Phosphatidylglycerol (13-methyltetradecanoyl, iso-C15) <=> cardiolipin (13-methyl-tetradecanoyl, iso-C15) + Glycerol | cytoplasm | 2.7.8.- | HMPREF1449_RS05340 | -
CLPNSI16: isohexadecanoyl-cardiolipin synthase | 2 Phosphatidylglycerol (14-methylpentadecanoyl, iso-C16) <=> cardiolipin (14-methyl-pentadecanoyl, iso-C16) + Glycerol | cytoplasm | 2.7.8.- | HMPREF1449_RS05340 | -
CLPNSI17: isoheptadecanoyl-cardiolipin synthase | 2 Phosphatidylglycerol (15-methyl-hexadecanoyl, iso-C17) <=> cardiolipin (15-methyl-hexadecanoyl, iso-C17) + Glycerol | cytoplasm | 2.7.8.- | HMPREF1449_RS05340 | -
PSSA140: Phosphatidylserine syntase (n-C14:0) | CDP-1,2-ditetradecanoylglycerol + L-serine => CMP + H+ + phosphatidylserine (ditetradecanoyl, n-C14:0) | cytoplasm | 2.7.8.8 | WP_001122222.1 or HMPREF1449_RS07300 | -
PSD140: Phosphatidylserine decarboxylase (n-C14:0) | H+ + phosphatidylserine (ditetradecanoyl, n-C14:0) => CO2 + phosphatidylethanolamine (ditetradecanoyl, n-C14:0) | cytoplasm | 4.1.1.65 | WP_001951966.1 | -
ACOAAGPAT180: stearoyl-1-acylglycerol-3-phosphate O-acyltransferase | 1-octadecanoyl-sn-glycerol 3-phosphate + Stearoyl-CoA (n-C18:0CoA) => CoA + 1,2-dioctadecanoyl-sn-glycerol 3-phosphate | cytoplasm | 2.3.1.51 | HMPREF1449_RS04430 or WP_000841244.1 | -
DASYN180: CDP-diacylglycerol synthetase (n-C18:0) | CTP + H+ + 1,2-dioctadecanoyl-sn-glycerol 3-phosphate => CDP-1,2-dioctadecanoylglycerol + Diphosphate | cytoplasm | 2.7.7.41 | WP_000656951.1 or HMPREF1449_RS05470 | -
CDAPPA180: CDP-Diacylglycerol pyrophostatase (n-C18:0) | CDP-1,2-dioctadecanoylglycerol + H2O => CMP + 2 H+ + 1,2-dioctadecanoyl-sn-glycerol 3-phosphate | cytoplasm | 3.6.1.26 | HMPREF1449_RS08960 | -
PGSA180: Phosphatidylglycerol synthase (n-C18:0) | CDP-1,2-dioctadecanoylglycerol + Glycerol 3-phosphate => CMP + H+ + Phosphatidylglycerophosphate (dioctadecanoyl, n-C18:0) | cytoplasm | 2.7.8.5 | HMPREF1449_RS0102165 or WP_025448810.1 | -
PGPP180: phosphatidylglycerol phosphate phosphatase (n-C18:0) | H2O + Phosphatidylglycerophosphate (dioctadecanoyl, n-C18:0) => Phosphatidylglycerol (dioctadecanoyl, n-C18:0) + phosphate | cytoplasm | 3.1.3.27 | HMPREF1449_RS09735 or WP_001952643.1 | -
PSSA180: Phosphatidylserine syntase (n-C18:0) | CDP-1,2-dioctadecanoylglycerol + L-serine => CMP + H+ + phosphatidylserine (dioctadecanoyl, n-C18:0) | cytoplasm | 2.7.8.8 | WP_001122222.1 or HMPREF1449_RS07300 | -
PSD180: Phosphatidylserine decarboxylase (n-C18:0) | H+ + phosphatidylserine (dioctadecanoyl, n-C18:0) => CO2 + phosphatidylethanolamine (dioctadecanoyl, n-C18:0) | cytoplasm | 4.1.1.65 | WP_001951966.1 | -
ACOAAGPAT160: palmitoyl-1-acylglycerol-3-phosphate O-acyltransferase | 1-hexadecanoyl-sn-glycerol 3-phosphate + Palmitoyl-CoA (n-C16:0CoA) => CoA + 1,2-dihexadecanoyl-sn-glycerol 3-phosphate | cytoplasm | 2.3.1.51 | HMPREF1449_RS04430 or WP_000841244.1 | -
DASYN160: CDP-diacylglycerol synthetase (n-C16:0) | CTP + H+ + 1,2-dihexadecanoyl-sn-glycerol 3-phosphate => CDP-1,2-dihexadecanoylglycerol + Diphosphate | cytoplasm | 2.7.7.41 | WP_000656951.1 or HMPREF1449_RS05470 | -
CDAPPA160: CDP-Diacylglycerol pyrophostatase (n-C16:0) | CDP-1,2-dihexadecanoylglycerol + H2O => CMP + 2 H+ + 1,2-dihexadecanoyl-sn-glycerol 3-phosphate | cytoplasm | 3.6.1.26 | HMPREF1449_RS08960 | -
PGSA160: Phosphatidylglycerol synthase (n-C16:0) | CDP-1,2-dihexadecanoylglycerol + Glycerol 3-phosphate => CMP + H+ + Phosphatidylglycerophosphate (dihexadecanoyl, n-C16:0) | cytoplasm | 2.7.8.5 | WP_025448810.1 or HMPREF1449_RS0102165 | -
PGPP160: phosphatidylglycerol phosphate phosphatase (n-C16:0) | H2O + Phosphatidylglycerophosphate (dihexadecanoyl, n-C16:0) => Phosphatidylglycerol (dihexadecanoyl, n-C16:0) + phosphate | cytoplasm | 3.1.3.27 | WP_001952643.1 or HMPREF1449_RS09735 | -
PSSA160: Phosphatidylserine syntase (n-C16:0) | CDP-1,2-dihexadecanoylglycerol + L-serine => CMP + H+ + phosphatidylserine (dihexadecanoyl, n-C16:0) | cytoplasm | 2.7.8.8 | HMPREF1449_RS07300 or WP_001122222.1 | -
PSD160: Phosphatidylserine decarboxylase (n-C16:0) | H+ + phosphatidylserine (dihexadecanoyl, n-C16:0) => CO2 + phosphatidylethanolamine (dihexadecanoyl, n-C16:0) | cytoplasm | 4.1.1.65 | WP_001951966.1 | -
ACOAAGPATI14: isotetradecanoyl-1-acylglycerol-3-phosphate O-acyltransferase | 1-isotetradecanoyl-sn-glycerol 3-phosphate (12-methyl-tridecanoyl, iso-C14) + fa1coa,Iso-C14:0 CoA Isotetradecanoyl-CoA => CoA + H+ + 1,2-diisotetradecanoyl-sn-glycerol 3-phosphate (12-methyl-tridecanoyl, iso-C14) | cytoplasm | 2.3.1.51 | WP_000841244.1 or HMPREF1449_RS04430 | -
DASYNI14: isotetradecanoyl-phosphatidate cytidylyltransferase | CTP + H+ + 1,2-diisotetradecanoyl-sn-glycerol 3-phosphate (12-methyl-tridecanoyl, iso-C14) => CDP-1,2-diisotetradecanoylglycerol (12-methyl-tridecanoyl, iso-C14) + Diphosphate | cytoplasm | 2.7.7.41 | HMPREF1449_RS05470 or WP_000656951.1 | -
PGSAI14: isotetradecanoyl-CDPdiacylglycerolsn-glycerol-3-phosphate 3-phosphatidyltransferase | CDP-1,2-diisotetradecanoylglycerol (12-methyl-tridecanoyl, iso-C14) + Glycerol 3-phosphate => CMP + H+ + Phosphatidylglycerophosphate (12-methyltridecanoyl, iso-C14) | cytoplasm | 2.7.8.5 | HMPREF1449_RS0102165 or WP_025448810.1 | -
PGPPI14: isotetradecanoyl-Phosphatidylglycerophosphate phosphohydrolase | H2O + Phosphatidylglycerophosphate (12-methyltridecanoyl, iso-C14) => Phosphatidylglycerol (12-methyltridecanoyl, iso-C14) + phosphate | cytoplasm | 3.1.3.27 | HMPREF1449_RS09735 or WP_001952643.1 | -
PSSAI14: isotetradecanoyl-CDPdiacylglycerol-serine O-phosphatidyltransferase | CDP-1,2-diisotetradecanoylglycerol (12-methyl-tridecanoyl, iso-C14) + L-serine => CMP + H+ + Phosphatidylserine (12-methyl-tridecanoyl, iso-C14) | cytoplasm | 2.7.8.8 | HMPREF1449_RS07300 or WP_001122222.1 | -
PSDI14: isotetradecanoyl-phosphatidylserine decarboxylase | H+ + Phosphatidylserine (12-methyl-tridecanoyl, iso-C14) => CO2 + Phosphatidylethanolamine (12-methyl-tridecanoyl, iso-C14) | cytoplasm | 4.1.1.65 | WP_001951966.1 | -
G3PATI14: isotetradecanoyl-glycerol-3-phosphate O-acyltransferase | Glycerol 3-phosphate + H+ + fa1coa,Iso-C14:0 CoA Isotetradecanoyl-CoA => 1-isotetradecanoyl-sn-glycerol 3-phosphate (12-methyl-tridecanoyl, iso-C14) + CoA | cytoplasm | 2.3.1.15 | WP_025448777.1 or (HMPREF1449_RS02425 and HMPREF1449_RS05395) | -
ACOAAGPATI15: isopentadecanoyl-1-acylglycerol-3-phosphate O-acyltransferase | 1-isopentadecanoyl-sn-glycerol 3-phosphate (13-methyl-tetradecanoyl, iso-C15) + fa3coa,Iso-C15:0 CoA Isopentadecanoyl-CoA => CoA + H+ + 1,2-diisopentadecanoyl-sn-glycerol 3-phosphate (13-methyl-tetradecanoyl, iso-C15) | cytoplasm | 2.3.1.51 | WP_000841244.1 or HMPREF1449_RS04430 | -
DASYNI15: isopentadecanoyl-phosphatidate cytidylyltransferase | CTP + H+ + 1,2-diisopentadecanoyl-sn-glycerol 3-phosphate (13-methyl-tetradecanoyl, iso-C15) => CDP-1,2-diisopentadecanoylglycerol (13-methyl-tetradecanoyl, iso-C15) + Diphosphate | cytoplasm | 2.7.7.41 | WP_000656951.1 or HMPREF1449_RS05470 | -
PGSAI15: isopentadecanoyl-CDPdiacylglycerolsn-glycerol-3-phosphate 3-phosphatidyltransferase | CDP-1,2-diisopentadecanoylglycerol (13-methyl-tetradecanoyl, iso-C15) + Glycerol 3-phosphate => CMP + H+ + Phosphatidylglycerophosphate (13-methyltetradecanoyl, iso-C15) | cytoplasm | 2.7.8.5 | WP_025448810.1 or HMPREF1449_RS0102165 | -
PGPPI15: isopentadecanoyl-Phosphatidylglycerophosphate phosphohydrolase | H2O + Phosphatidylglycerophosphate (13-methyltetradecanoyl, iso-C15) => Phosphatidylglycerol (13-methyltetradecanoyl, iso-C15) + phosphate | cytoplasm | 3.1.3.27 | HMPREF1449_RS09735 or WP_001952643.1 | -
PSSAI15: isopentadecanoyl-CDPdiacylglycerol-serine O-phosphatidyltransferase | CDP-1,2-diisopentadecanoylglycerol (13-methyl-tetradecanoyl, iso-C15) + L-serine => CMP + H+ + Phosphatidylserine (13-methyl-tetradecanoyl, iso-C15) | cytoplasm | 2.7.8.8 | HMPREF1449_RS07300 or WP_001122222.1 | -
PSDI15: isopentadecanoyl-phosphatidylserine decarboxylase | H+ + Phosphatidylserine (13-methyl-tetradecanoyl, iso-C15) => CO2 + Phosphatidylethanolamine (13-methyl-tetradecanoyl, iso-C15) | cytoplasm | 4.1.1.65 | WP_001951966.1 | -
G3PATI15: isopentadecanoyl-glycerol-3-phosphate O-acyltransferase | Glycerol 3-phosphate + H+ + fa3coa,Iso-C15:0 CoA Isopentadecanoyl-CoA => 1-isopentadecanoyl-sn-glycerol 3-phosphate (13-methyl-tetradecanoyl, iso-C15) + CoA | cytoplasm | 2.3.1.15 | WP_025448777.1 or (HMPREF1449_RS02425 and HMPREF1449_RS05395) | -
ACOAAGPATI17: isoheptadecanoyl-1-acylglycerol-3-phosphate O-acyltransferase | 1-isoheptadecanoyl-sn-glycerol 3-phosphate (15-methyl-hexadecanoyl, iso-C17) + fa11coa, Iso-C17:0 CoA Isoheptadecanoyl-CoA => CoA + 1,2-diisoheptadecanoyl-sn-glycerol 3-phosphate (15-methyl-hexadecanoyl, iso-C17) | cytoplasm | 2.3.1.51 | HMPREF1449_RS04430 or WP_000841244.1 | -
DASYNI17: isoheptadecanoyl-phosphatidate cytidylyltransferase | CTP + H+ + 1,2-diisoheptadecanoyl-sn-glycerol 3-phosphate (15-methyl-hexadecanoyl, iso-C17) => CDP-1,2-diisoheptadecanoylglycerol (15-methyl-hexadecanoyl, iso-C17) + Diphosphate | cytoplasm | 2.7.7.41 | HMPREF1449_RS05470 or WP_000656951.1 | -
PGSAI17: isoheptadecanoyl-CDPdiacylglycerolsn-glycerol-3-phosphate 3-phosphatidyltransferase | CDP-1,2-diisoheptadecanoylglycerol (15-methyl-hexadecanoyl, iso-C17) + Glycerol 3-phosphate => CMP + H+ + Phosphatidylglycerophosphate (15-methyl-hexadecanoyl, iso-C17) | cytoplasm | 2.7.8.5 | HMPREF1449_RS0102165 or WP_025448810.1 | -
PGPPI17: isoheptadecanoyl-Phosphatidylglycerophosphate phosphohydrolase | H2O + Phosphatidylglycerophosphate (15-methyl-hexadecanoyl, iso-C17) => Phosphatidylglycerol (15-methyl-hexadecanoyl, iso-C17) + phosphate | cytoplasm | 3.1.3.27 | WP_001952643.1 or HMPREF1449_RS09735 | -
PSSAI17: isoheptadecanoyl-CDPdiacylglycerol-serine O-phosphatidyltransferase | CDP-1,2-diisoheptadecanoylglycerol (15-methyl-hexadecanoyl, iso-C17) + L-serine => CMP + H+ + Phosphatidylserine (15-methyl-hexadecanoyl, iso-C17) | cytoplasm | 2.7.8.8 | WP_001122222.1 or HMPREF1449_RS07300 | -
PSDI17: isoheptadecanoyl-phosphatidylserine decarboxylase | H+ + Phosphatidylserine (15-methyl-hexadecanoyl, iso-C17) => CO2 + Phosphatidylethanolamine (15-methyl-hexadecanoyl, iso-C17) | cytoplasm | 4.1.1.65 | WP_001951966.1 | -
G3PATI17: isoheptadecanoyl-glycerol-3-phosphate O-acyltransferase | Glycerol 3-phosphate + fa11coa, Iso-C17:0 CoA Isoheptadecanoyl-CoA => 1-isoheptadecanoyl-sn-glycerol 3-phosphate (15-methyl-hexadecanoyl, iso-C17) + CoA | cytoplasm | 2.3.1.15 | WP_025448777.1 or (HMPREF1449_RS02425 and HMPREF1449_RS05395) | -
ACOAAGPATI16: isohexadecanoyl-1-acylglycerol-3-phosphate O-acyltransferase | 1-isohexadecanoyl-sn-glycerol 3-phosphate (14-methyl-pentadecanoyl, iso-C16) + fa6coa,Iso-C16:0 CoA Isohexadecanoyl-CoA => CoA + H+ + 1,2-diisohexadecanoyl-sn-glycerol 3-phosphate (14-methyl-pentadecanoyl, iso-C16) | cytoplasm | 2.3.1.51 | WP_000841244.1 or HMPREF1449_RS04430 | -
DASYNI16: isohexadecanoyl-phosphatidate cytidylyltransferase | CTP + H+ + 1,2-diisohexadecanoyl-sn-glycerol 3-phosphate (14-methyl-pentadecanoyl, iso-C16) => CDP-1,2-diisohexadecanoylglycerol (14-methyl-pentadecanoyl, iso-C16) + Diphosphate | cytoplasm | 2.7.7.41 | HMPREF1449_RS05470 or WP_000656951.1 | -
PGSAI16: isohexadecanoyl-CDPdiacylglycerolsn-glycerol-3-phosphate 3-phosphatidyltransferase | CDP-1,2-diisohexadecanoylglycerol (14-methyl-pentadecanoyl, iso-C16) + Glycerol 3-phosphate => CMP + H+ + Phosphatidylglycerophosphate (14-methylpentadecanoyl, iso-C16) | cytoplasm | 2.7.8.5 | WP_025448810.1 or HMPREF1449_RS0102165 | -
PGPPI16: isohexadecanoyl-Phosphatidylglycerophosphate phosphohydrolase | H2O + Phosphatidylglycerophosphate (14-methylpentadecanoyl, iso-C16) => Phosphatidylglycerol (14-methylpentadecanoyl, iso-C16) + phosphate | cytoplasm | 3.1.3.27 | WP_001952643.1 or HMPREF1449_RS09735 | -
PSSAI16: isohexadecanoyl-CDPdiacylglycerol-serine O-phosphatidyltransferase | CDP-1,2-diisohexadecanoylglycerol (14-methyl-pentadecanoyl, iso-C16) + L-serine => CMP + H+ + Phosphatidylserine (14-methyl-pentadecanoyl, iso-C16) | cytoplasm | 2.7.8.8 | WP_001122222.1 or HMPREF1449_RS07300 | -
PSDI16: isohexadecanoyl-phosphatidylserine decarboxylase | H+ + Phosphatidylserine (14-methyl-pentadecanoyl, iso-C16) => CO2 + Phosphatidylethanolamine (14-methyl-pentadecanoyl, iso-C16) | cytoplasm | 4.1.1.65 | WP_001951966.1 | -
G3PATI16: isohexadecanoyl-glycerol-3-phosphate O-acyltransferase | Glycerol 3-phosphate + H+ + fa6coa,Iso-C16:0 CoA Isohexadecanoyl-CoA => 1-isohexadecanoyl-sn-glycerol 3-phosphate (14-methyl-pentadecanoyl, iso-C16) + CoA | cytoplasm | 2.3.1.15 | WP_025448777.1 or (HMPREF1449_RS05395 and HMPREF1449_RS02425) | -
ACOAAGPATAI15: anteisopentadecanoyl-1-acylglycerol-3-phosphate O-acyltransferase | 1-anteisopentadecanoyl-sn-glycerol 3-phosphate (12-methyl-tetradecanoyl, anteiso-C15) + fa4coa,Anteiso-C15:0 CoA Anteisopentadecanoyl-CoA => CoA + H+ + 1,2-dianteisopentadecanoyl-sn-glycerol 3-phosphate (12-methyl-tetradecanoyl, anteiso-C15) | cytoplasm | 2.3.1.51 | WP_000841244.1 or HMPREF1449_RS04430 | -
DASYNAI15: anteisopentadecanoyl-phosphatidate cytidylyltransferase | CTP + H+ + 1,2-dianteisopentadecanoyl-sn-glycerol 3-phosphate (12-methyl-tetradecanoyl, anteiso-C15) => CDP-1,2-dianteisopentadecanoylglycerol (12-methyl-tetradecanoyl, anteiso-C15) + Diphosphate | cytoplasm | 2.7.7.41 | WP_000656951.1 or HMPREF1449_RS05470 | -
PGSAAI15: anteisopentadecanoyl-CDPdiacylglycerolsn-glycerol-3-phosphate 3-phosphatidyltransferase | CDP-1,2-dianteisopentadecanoylglycerol (12-methyl-tetradecanoyl, anteiso-C15) + Glycerol 3-phosphate => CMP + H+ + Phosphatidylglycerophosphate (12-methyl-tetradecanoyl, anteiso-C15) | cytoplasm | 2.7.8.5 | HMPREF1449_RS0102165 or WP_025448810.1 | -
PGPPAI15: anteisopentadecanoyl-Phosphatidylglycerophosphate phosphohydrolase | H2O + Phosphatidylglycerophosphate (12-methyl-tetradecanoyl, anteiso-C15) => Phosphatidylglycerol (12-methyl-tetradecanoyl, anteiso-C15) + phosphate | cytoplasm | 3.1.3.27 | WP_001952643.1 or HMPREF1449_RS09735 | -
PSSAAI15: anteisopentadecanoyl-CDPdiacylglycerol-serine O-phosphatidyltransferase | CDP-1,2-dianteisopentadecanoylglycerol (12-methyl-tetradecanoyl, anteiso-C15) + L-serine => CMP + H+ + Phosphatidylserine (12-methyl-tetradecanoyl, anteiso-C15) | cytoplasm | 2.7.8.8 | WP_001122222.1 or HMPREF1449_RS07300 | -
PSDAI15: anteisopentadecanoyl-phosphatidylserine decarboxylase | H+ + Phosphatidylserine (12-methyl-tetradecanoyl, anteiso-C15) => CO2 + Phosphatidylethanolamine (12-methyl-tetradecanoyl, anteiso-C15) | cytoplasm | 4.1.1.65 | WP_001951966.1 | -
G3PATAI15: anteisopentadecanoyl-glycerol-3-phosphate O-acyltransferase | fa4coa,Anteiso-C15:0 CoA Anteisopentadecanoyl-CoA + Glycerol 3-phosphate + H+ => 1-anteisopentadecanoyl-sn-glycerol 3-phosphate (12-methyl-tetradecanoyl, anteiso-C15) + CoA | cytoplasm | 2.3.1.15 | WP_025448777.1 or (HMPREF1449_RS05395 and HMPREF1449_RS02425) | -
ACOAAGPATAI17: anteisoheptadecanoyl-1-acylglycerol-3-phosphate O-acyltransferase | 1-anteisoheptadecanoyl-sn-glycerol 3-phosphate (14-methyl-hexadecanoyl, anteiso-C17) + fa12coa,Anteiso-C17:0 CoA Anteisoheptadecanoyl-CoA => CoA + 1,2-dianteisoheptadecanoyl-sn-glycerol 3-phosphate (14-methyl-hexadecanoyl, anteiso-C17) | cytoplasm | 2.3.1.51 | HMPREF1449_RS04430 or WP_000841244.1 | -
DASYNAI17: anteisoheptadecanoyl-phosphatidate cytidylyltransferase | CTP + H+ + 1,2-dianteisoheptadecanoyl-sn-glycerol 3-phosphate (14-methyl-hexadecanoyl, anteiso-C17) => CDP-1,2-dianteisoheptadecanoylglycerol (14-methyl-hexadecanoyl, anteiso-C17) + Diphosphate | cytoplasm | 2.7.7.41 | WP_000656951.1 or HMPREF1449_RS05470 | -
PGSAAI17: anteisoheptadecanoyl-CDPdiacylglycerolsn-glycerol-3-phosphate 3-phosphatidyltransferase | CDP-1,2-dianteisoheptadecanoylglycerol (14-methyl-hexadecanoyl, anteiso-C17) + Glycerol 3-phosphate => CMP + H+ + Phosphatidylglycerophosphate (14-methyl-hexadecanoyl, anteiso-C17) | cytoplasm | 2.7.8.5 | HMPREF1449_RS0102165 or WP_025448810.1 | -
PGPPAI17: anteisoheptadecanoyl-Phosphatidylglycerophosphate phosphohydrolase | H2O + Phosphatidylglycerophosphate (14-methyl-hexadecanoyl, anteiso-C17) => Phosphatidylglycerol (14-methyl-hexadecanoyl, anteiso-C17) + phosphate | cytoplasm | 3.1.3.27 | HMPREF1449_RS09735 or WP_001952643.1 | -
PSSAAI17: anteisoheptadecanoyl-CDPdiacylglycerol-serine O-phosphatidyltransferase | CDP-1,2-dianteisoheptadecanoylglycerol (14-methyl-hexadecanoyl, anteiso-C17) + L-serine => CMP + H+ + Phosphatidylserine (14-methyl-hexadecanoyl, anteiso-C17) | cytoplasm | 2.7.8.8 | HMPREF1449_RS07300 or WP_001122222.1 | -
PSDAI17: anteisoheptadecanoyl-phosphatidylserine decarboxylase | H+ + Phosphatidylserine (14-methyl-hexadecanoyl, anteiso-C17) => CO2 + Phosphatidylethanolamine (14-methyl-hexadecanoyl, anteiso-C17) | cytoplasm | 4.1.1.65 | WP_001951966.1 | -
G3PATAI17: anteisoheptadecanoyl-glycerol-3-phosphate O-acyltransferase | fa12coa,Anteiso-C17:0 CoA Anteisoheptadecanoyl-CoA + Glycerol 3-phosphate => 1-anteisoheptadecanoyl-sn-glycerol 3-phosphate (14-methyl-hexadecanoyl, anteiso-C17) + CoA | cytoplasm | 2.3.1.15 | WP_025448777.1 or (HMPREF1449_RS05395 and HMPREF1449_RS02425) | -
ALAAH: N-Acyl-L-amino-acid amidohydrolase | N-Acyl-L-amino acid + H2O <=> R total + H+ + L-2-Amino acid | cytoplasm | - | WP_001952880.1 | -
CHCOAL: 6-carboxyhexanoate-CoA ligase | ATP + CoA + Pimelate => AMP + Pimeloyl-CoA + Diphosphate | cytoplasm | 6.2.1.14 | - | -
CHOLDH: Choline dehydrogenase (NADP) | Choline + NADP+ <=> betaine aldehyde + H+ + NADPH | cytoplasm | - | HMPREF1449_RS09240 or HMPREF1449_RS09660 | -
DAGK120: diacylglycerol kinase (n-C12:0) | 1,2-Diacyl-sn-glycerol (didodecanoyl, n-C12:0) + ATP => ADP + H+ + 1,2-didodecanoyl-sn-glycerol 3-phosphate | cytoplasm | 2.7.1.107 | HMPREF1449_RS10250 or WP_001279217.1 | -
DASYN120: CDP-diacylglycerol synthetase (n-C12:0) | CTP + H+ + 1,2-didodecanoyl-sn-glycerol 3-phosphate => CDP-1,2-didodecanoylglycerol + Diphosphate | cytoplasm | 2.7.7.41 | HMPREF1449_RS05470 or WP_000656951.1 | -
CDAPPA120: CDP-Diacylglycerol pyrophostatase (n-C12:0) | CDP-1,2-didodecanoylglycerol + H2O => CMP + 2 H+ + 1,2-didodecanoyl-sn-glycerol 3-phosphate | cytoplasm | 3.6.1.26 | HMPREF1449_RS08960 | -
PGSA120: Phosphatidylglycerol synthase (n-C12:0) | CDP-1,2-didodecanoylglycerol + Glycerol 3-phosphate => CMP + H+ + Phosphatidylglycerophosphate (didodecanoyl, n-C12:0) | cytoplasm | 2.7.8.5 | WP_025448810.1 or HMPREF1449_RS0102165 | -
PGPP120: phosphatidylglycerol phosphate phosphatase (n-C14:0) | H2O + Phosphatidylglycerophosphate (didodecanoyl, n-C12:0) => Phosphatidylglycerol (didodecanoyl, n-C12:0) + phosphate | cytoplasm | 3.1.3.27 | HMPREF1449_RS09735 or WP_001952643.1 | -
PSSA120: Phosphatidylserine syntase (n-C12:0) | CDP-1,2-didodecanoylglycerol + L-serine => CMP + H+ + phosphatidylserine (didodecanoyl, n-C12:0) | cytoplasm | 2.7.8.8 | WP_001122222.1 or HMPREF1449_RS07300 | -
PSD120: Phosphatidylserine decarboxylase (n-C12:0) | H+ + phosphatidylserine (didodecanoyl, n-C12:0) => CO2 + phosphatidylethanolamine (didodecanoyl, n-C12:0) | cytoplasm | 4.1.1.65 | WP_001951966.1 | -
DAGK140: diacylglycerol kinase (n-C14:0) | 1,2-Diacyl-sn-glycerol (ditetradecanoyl, n-C14:0) + ATP => ADP + H+ + 1,2-ditetradecanoyl-sn-glycerol 3-phosphate | cytoplasm | 2.7.1.107 | WP_001279217.1 or HMPREF1449_RS10250 | -
DAGK141: diacylglycerol kinase (n-C14:1) | 1,2-Diacyl-sn-glycerol (ditetradec-7-enoyl, n-C14:1) + ATP => ADP + H+ + 1,2-ditetradec-7-enoyl-sn-glycerol 3-phosphate | cytoplasm | 2.7.1.107 | WP_001279217.1 or HMPREF1449_RS10250 | -
DASYN141: CDP-diacylglycerol synthetase (n-C14:1) | CTP + H+ + 1,2-ditetradec-7-enoyl-sn-glycerol 3-phosphate => CDP-1,2-ditetradec-7-enoylglycerol + Diphosphate | cytoplasm | 2.7.7.41 | HMPREF1449_RS05470 or WP_000656951.1 | -
CDAPPA141: CDP-Diacylglycerol pyrophostatase (n-C14:1) | CDP-1,2-ditetradec-7-enoylglycerol + H2O => CMP + 2 H+ + 1,2-ditetradec-7-enoyl-sn-glycerol 3-phosphate | cytoplasm | 3.6.1.26 | HMPREF1449_RS08960 | -
PGSA141: Phosphatidylglycerol synthase (n-C14:1) | CDP-1,2-ditetradec-7-enoylglycerol + Glycerol 3-phosphate => CMP + H+ + Phosphatidylglycerophosphate (ditetradec-7-enoyl, n-C14:1) | cytoplasm | 2.7.8.5 | WP_025448810.1 or HMPREF1449_RS0102165 | -
PGPP141: phosphatidylglycerol phosphate phosphatase (n-C14:1) | H2O + Phosphatidylglycerophosphate (ditetradec-7-enoyl, n-C14:1) => Phosphatidylglycerol (ditetradec-7-enoyl, n-C14:1) + phosphate | cytoplasm | 3.1.3.27 | HMPREF1449_RS09735 or WP_001952643.1 | -
PSSA141: Phosphatidylserine syntase (n-C14:1) | CDP-1,2-ditetradec-7-enoylglycerol + L-serine => CMP + H+ + phosphatidylserine (ditetradec-7-enoyl, n-C14:1) | cytoplasm | 2.7.8.8 | WP_001122222.1 or HMPREF1449_RS07300 | -
PSD141: Phosphatidylserine decarboxylase (n-C14:1) | H+ + phosphatidylserine (ditetradec-7-enoyl, n-C14:1) => CO2 + phosphatidylethanolamine (ditetradec-7-enoyl, n-C14:1) | cytoplasm | 4.1.1.65 | WP_001951966.1 | -
DAGK160: diacylglycerol kinase (n-C16:0) | 1,2-Diacyl-sn-glycerol (dihexadecanoyl, n-C16:0) + ATP => ADP + H+ + 1,2-dihexadecanoyl-sn-glycerol 3-phosphate | cytoplasm | 2.7.1.107 | WP_001279217.1 or HMPREF1449_RS10250 | -
DAGK161: diacylglycerol kinase (n-C16:1) | 1,2-Diacyl-sn-glycerol (dihexadec-9-enoyl, n-C16:1) + ATP => ADP + H+ + 1,2-dihexadec-9-enoyl-sn-glycerol 3-phosphate | cytoplasm | 2.7.1.107 | HMPREF1449_RS10250 or WP_001279217.1 | -
DASYN161: CDP-diacylglycerol synthetase (n-C16:1) | CTP + H+ + 1,2-dihexadec-9-enoyl-sn-glycerol 3-phosphate => CDP-1,2-dihexadec-9-enoylglycerol + Diphosphate | cytoplasm | 2.7.7.41 | HMPREF1449_RS05470 or WP_000656951.1 | -
CDAPPA161: CDP-Diacylglycerol pyrophostatase (n-C16:1) | CDP-1,2-dihexadec-9-enoylglycerol + H2O => CMP + 2 H+ + 1,2-dihexadec-9-enoyl-sn-glycerol 3-phosphate | cytoplasm | 3.6.1.26 | HMPREF1449_RS08960 | -
PGSA161: Phosphatidylglycerol synthase (n-C16:1) | CDP-1,2-dihexadec-9-enoylglycerol + Glycerol 3-phosphate => CMP + H+ + Phosphatidylglycerophosphate (dihexadec-9-enoyl, n-C16:1) | cytoplasm | 2.7.8.5 | HMPREF1449_RS0102165 or WP_025448810.1 | -
PGPP161: phosphatidylglycerol phosphate phosphatase (n-C16:1) | H2O + Phosphatidylglycerophosphate (dihexadec-9-enoyl, n-C16:1) => Phosphatidylglycerol (dihexadec-9-enoyl, n-C16:1) + phosphate | cytoplasm | 3.1.3.27 | HMPREF1449_RS09735 or WP_001952643.1 | -
PSSA161: Phosphatidylserine syntase (n-C16:1) | CDP-1,2-dihexadec-9-enoylglycerol + L-serine => CMP + H+ + phosphatidylserine (dihexadec-9-enoyl, n-C16:1) | cytoplasm | 2.7.8.8 | WP_001122222.1 or HMPREF1449_RS07300 | -
PSD161: Phosphatidylserine decarboxylase (n-C16:1) | H+ + phosphatidylserine (dihexadec-9-enoyl, n-C16:1) => CO2 + phosphatidylethanolamine (dihexadec-9enoyl, n-C16:1) | cytoplasm | 4.1.1.65 | WP_001951966.1 | -
DAGK180: diacylglycerol kinase (n-C18:0) | 1,2-Diacyl-sn-glycerol (dioctadecanoyl, n-C18:0) + ATP => ADP + H+ + 1,2-dioctadecanoyl-sn-glycerol 3-phosphate | cytoplasm | 2.7.1.107 | HMPREF1449_RS10250 or WP_001279217.1 | -
DAGK181: diacylglycerol kinase (n-C18:1) | 1,2-Diacyl-sn-glycerol (dioctadec-11-enoyl, n-C18:1) + ATP => ADP + H+ + 1,2-dioctadec-11-enoyl-sn-glycerol 3-phosphate | cytoplasm | 2.7.1.107 | WP_001279217.1 or HMPREF1449_RS10250 | -
DASYN181: CDP-diacylglycerol synthetase (n-C18:1) | CTP + H+ + 1,2-dioctadec-11-enoyl-sn-glycerol 3-phosphate => CDP-1,2-dioctadec-11-enoylglycerol + Diphosphate | cytoplasm | 2.7.7.41 | HMPREF1449_RS05470 or WP_000656951.1 | -
CDAPPA181: CDP-Diacylglycerol pyrophostatase (n-C18:1) | CDP-1,2-dioctadec-11-enoylglycerol + H2O => CMP + 2 H+ + 1,2-dioctadec-11-enoyl-sn-glycerol 3-phosphate | cytoplasm | 3.6.1.26 | HMPREF1449_RS08960 | -
PGSA181: Phosphatidylglycerol synthase (n-C18:1) | CDP-1,2-dioctadec-11-enoylglycerol + Glycerol 3-phosphate => CMP + H+ + Phosphatidylglycerophosphate (dioctadec-11-enoyl, n-C18:1) | cytoplasm | 2.7.8.5 | WP_025448810.1 or HMPREF1449_RS0102165 | -
PGPP181: phosphatidylglycerol phosphate phosphatase (n-C18:1) | H2O + Phosphatidylglycerophosphate (dioctadec-11-enoyl, n-C18:1) => Phosphatidylglycerol (dioctadec-11-enoyl, n-C18:1) + phosphate | cytoplasm | 3.1.3.27 | HMPREF1449_RS09735 or WP_001952643.1 | -
PSSA181: Phosphatidylserine syntase (n-C18:1) | CDP-1,2-dioctadec-11-enoylglycerol + L-serine => CMP + H+ + phosphatidylserine (dioctadec-11-enoyl, n-C18:1) | cytoplasm | 2.7.8.8 | WP_001122222.1 or HMPREF1449_RS07300 | -
PSD181: Phosphatidylserine decarboxylase (n-C18:1) | H+ + phosphatidylserine (dioctadec-11-enoyl, n-C18:1) => CO2 + phosphatidylethanolamine (dioctadec-11-enoyl, n-C18:1) | cytoplasm | 4.1.1.65 | WP_001951966.1 | -
EPCTX: Ethanolamine-Phosphate Cytidylyltransferase | (2-Aminoethyl)phosphonate + CTP + H+ => CMP-2-aminoethylphosphonate + Diphosphate | cytoplasm | 2.7.7.14 | HMPREF1449_RS08045 | -
G3PAT120: glycerol-3-phosphate acyltransferase (C12:0) | Dodecanoyl-ACP (n-C12:0ACP) + Glycerol 3-phosphate => 1-acyl-sn-glycerol 3-phosphate(2-) + acyl carrier protein | cytoplasm | 2.3.1.15 | WP_025448777.1 or (HMPREF1449_RS05395 and HMPREF1449_RS02425) | -
AGPAT120: 1-tetradecanoyl-sn-glycerol 3-phosphate O-acyltransferase (n-C12:0) | 1-acyl-sn-glycerol 3-phosphate(2-) + Dodecanoyl-ACP (n-C12:0ACP) => acyl carrier protein + 1,2-didodecanoyl-sn-glycerol 3-phosphate | cytoplasm | 2.3.1.51 | HMPREF1449_RS04430 or WP_000841244.1 | -
G3PAT140: glycerol-3-phosphate acyltransferase (C14:0) | Glycerol 3-phosphate + Myristoyl-ACP (n-C14:0ACP) => 1-tetradecanoyl-sn-glycerol 3-phosphate + acyl carrier protein | cytoplasm | 2.3.1.15 | WP_025448777.1 or (HMPREF1449_RS05395 and HMPREF1449_RS02425) | -
AGPAT140: 1-tetradecanoyl-sn-glycerol 3-phosphate O-acyltransferase (n-C14:0) | 1-tetradecanoyl-sn-glycerol 3-phosphate + Myristoyl-ACP (n-C14:0ACP) => acyl carrier protein + 1,2-ditetradecanoyl-sn-glycerol 3-phosphate | cytoplasm | 2.3.1.51 | HMPREF1449_RS04430 or WP_000841244.1 | -
G3PAT141: glycerol-3-phosphate acyltransferase (C14:1) | Glycerol 3-phosphate + cis-tetradec-7-enoyl-[acyl-carrier protein] (n-C14:1) => 1-tetradec-7-enoyl-sn-glycerol 3-phosphate + acyl carrier protein | cytoplasm | 2.3.1.15 | WP_025448777.1 or (HMPREF1449_RS02425 and HMPREF1449_RS05395) | -
AGPAT141: 1-tetradec-7-enoyl-sn-glycerol 3-phosphate O-acyltransferase (n-C14:1) | 1-tetradec-7-enoyl-sn-glycerol 3-phosphate + cis-tetradec-7-enoyl-[acyl-carrier protein] (n-C14:1) => acyl carrier protein + 1,2-ditetradec-7-enoyl-sn-glycerol 3-phosphate | cytoplasm | 2.3.1.51 | HMPREF1449_RS04430 or WP_000841244.1 | -
G3PAT160: glycerol-3-phosphate acyltransferase (C16:0) | Glycerol 3-phosphate + Palmitoyl-ACP (n-C16:0ACP) => 1-hexadecanoyl-sn-glycerol 3-phosphate + acyl carrier protein | cytoplasm | 2.3.1.15 | WP_025448777.1 or (HMPREF1449_RS02425 and HMPREF1449_RS05395) | -
AGPAT160: 1-hexadecanoyl-sn-glycerol 3-phosphate O-acyltransferase (n-C16:0) | 1-hexadecanoyl-sn-glycerol 3-phosphate + Palmitoyl-ACP (n-C16:0ACP) => acyl carrier protein + 1,2-dihexadecanoyl-sn-glycerol 3-phosphate | cytoplasm | 2.3.1.51 | HMPREF1449_RS04430 or WP_000841244.1 | -
G3PAT161: glycerol-3-phosphate acyltransferase (C16:1) | Glycerol 3-phosphate + cis-hexadec-9-enoyl-[acyl-carrier protein] (n-C16:1) => 1-hexadec-9-enoyl-sn-glycerol 3-phosphate + acyl carrier protein | cytoplasm | 2.3.1.15 | WP_025448777.1 or (HMPREF1449_RS02425 and HMPREF1449_RS05395) | -
AGPAT161: 1-hexadec-7-enoyl-sn-glycerol 3-phosphate O-acyltransferase (n-C16:1) | 1-hexadec-9-enoyl-sn-glycerol 3-phosphate + cis-hexadec-9-enoyl-[acyl-carrier protein] (n-C16:1) => acyl carrier protein + 1,2-dihexadec-9-enoyl-sn-glycerol 3-phosphate | cytoplasm | 2.3.1.51 | WP_000841244.1 or HMPREF1449_RS04430 | -
G3PAT180: glycerol-3-phosphate acyltransferase (C18:0) | Glycerol 3-phosphate + Octadecanoyl-ACP (n-C18:0ACP) => 1-octadecanoyl-sn-glycerol 3-phosphate + acyl carrier protein | cytoplasm | 2.3.1.15 | WP_025448777.1 or (HMPREF1449_RS05395 and HMPREF1449_RS02425) | -
AGPAT180: 1-octadecanoyl-sn-glycerol 3-phosphate O-acyltransferase (n-C18:0) | 1-octadecanoyl-sn-glycerol 3-phosphate + Octadecanoyl-ACP (n-C18:0ACP) => acyl carrier protein + 1,2-dioctadecanoyl-sn-glycerol 3-phosphate | cytoplasm | 2.3.1.51 | HMPREF1449_RS04430 or WP_000841244.1 | -
G3PAT181: glycerol-3-phosphate acyltransferase (C18:1) | Glycerol 3-phosphate + cis-octadec-11-enoyl-[acyl-carrier protein] (n-C18:1) => 1-octadec-11-enoyl-sn-glycerol 3-phosphate + acyl carrier protein | cytoplasm | 2.3.1.15 | WP_025448777.1 or (HMPREF1449_RS02425 and HMPREF1449_RS05395) | -
AGPAT181: 1-octadec-7-enoyl-sn-glycerol 3-phosphate O-acyltransferase (n-C18:1) | 1-octadec-11-enoyl-sn-glycerol 3-phosphate + cis-octadec-11-enoyl-[acyl-carrier protein] (n-C18:1) => acyl carrier protein + 1,2-dioctadec-11-enoyl-sn-glycerol 3-phosphate | cytoplasm | 2.3.1.51 | WP_000841244.1 or HMPREF1449_RS04430 | -
G3PD1: Glycerol-3-Phosphate Dehydrogenase (NAD) | Glycerol 3-phosphate + NAD+ <=> Dihydroxyacetone phosphate + H+ + NADH | cytoplasm | 1.1.1.94 | HMPREF1449_RS02935 or HMPREF1449_RS02935 | -
G3PD2: glycerol-3-phosphate dehydrogenase (NADP) | Glycerol 3-phosphate + NADP+ => Dihydroxyacetone phosphate + H+ + NADPH | cytoplasm | 1.1.1.94 | HMPREF1449_RS02935 or HMPREF1449_RS02935 | -
HMR_0634: Phosphatidylcholine:Sterol O-Acyltransferase | cholesterol + Phosphatidylcholine => lysophosphatidylcholine + cholesterol ester | cytoplasm | 2.3.1.43 | HMPREF1449_RS04615 | -
LPCHOL23AM: Lysolecithin 2,3-acylmutase | 2-Acyl-Sn-Glycero-3-Phosphocholine <=> lysophosphatidylcholine | cytoplasm | - | HMPREF1449_RS08340 or WP_001952720.1 or HMPREF1449_RS03555 | -
IAHDGK: anteisoheptadecanoyl-Diacylglycerol kinase | 1,2-Dianteisoheptadecanoyl-sn-glycerol + ATP => ADP + H+ + 1,2-dianteisoheptadecanoyl-sn-glycerol 3-phosphate (14-methyl-hexadecanoyl, anteiso-C17) | cytoplasm | 2.7.1.107 | WP_001279217.1 or HMPREF1449_RS10250 | -
IAPDGK: anteisopentadecanoyl-Diacylglycerol kinase | 1,2-Dianteisopentadecanoyl-sn-glycerol + ATP => ADP + H+ + 1,2-dianteisopentadecanoyl-sn-glycerol 3-phosphate (12-methyl-tetradecanoyl, anteiso-C15) | cytoplasm | 2.7.1.107 | HMPREF1449_RS10250 or WP_001279217.1 | -
IHDGK: isoheptadecanoyl-Diacylglycerol kinase | 1,2-Diisoheptadecanoyl-sn-glycerol + ATP => ADP + H+ + 1,2-diisoheptadecanoyl-sn-glycerol 3-phosphate (15-methyl-hexadecanoyl, iso-C17) | cytoplasm | 2.7.1.107 | HMPREF1449_RS10250 or WP_001279217.1 | -
IHXDGK: isohexadecanoyl-Diacylglycerol kinase | 1,2-Diisohexadecanoyl-sn-glycerol + ATP => ADP + H+ + 1,2-diisohexadecanoyl-sn-glycerol 3-phosphate (14-methyl-pentadecanoyl, iso-C16) | cytoplasm | 2.7.1.107 | WP_001279217.1 or HMPREF1449_RS10250 | -
IPDGK: isopentadecanoyl-Diacylglycerol kinase | 1,2-Diisopentadecanoyl-sn-glycerol + ATP => ADP + H+ + 1,2-diisopentadecanoyl-sn-glycerol 3-phosphate (13-methyl-tetradecanoyl, iso-C15) | cytoplasm | 2.7.1.107 | WP_001279217.1 or HMPREF1449_RS10250 | -
ITDGK: isotetradecanoyl-Diacylglycerol kinase | 1,2-Diisotetradecanoyl-sn-glycerol + ATP => ADP + H+ + 1,2-diisotetradecanoyl-sn-glycerol 3-phosphate (12-methyl-tridecanoyl, iso-C14) | cytoplasm | 2.7.1.107 | WP_001279217.1 or HMPREF1449_RS10250 | -
MEAPCT: CTP:N-methylethanolamine-phosphate cytidylyltransferase | N-methylethanolaminium phosphate(1-) + CTP + H+ <=> CDP-N-methylethanolamine + Diphosphate | cytoplasm | - | HMPREF1449_RS07045 | -
PETHCT: Phosphoethanolamine Cytidyltransferase | CTP + O-phosphonatoethanaminium(1-) + H+ => CDP-ethanolamine(1-) + Diphosphate | cytoplasm | 2.7.7.14 | HMPREF1449_RS08045 | -
AGLPET: Alkyl Acylglycerol Phosphoethanolamine Transferase | 1-alkyl 2-acylglycerol + CDP-ethanolamine(1-) + H+ => 1-alkyl 2-acylglycerol 3-phosphoethanolamine + CMP + H2O | cytoplasm | - | WP_000967151.1 or HMPREF1449_RS06655 | -

Genes: HMPREF1449_RS03485, WP_001952736.1, WP_000841244.1, HMPREF1449_RS04430, WP_000967151.1, HMPREF1449_RS06655, WP_001952880.1, HMPREF1449_RS08960, HMPREF1449_RS09240, HMPREF1449_RS09660, HMPREF1449_RS05340, HMPREF1449_RS10250, WP_001279217.1, HMPREF1449_RS05470, WP_000656951.1, HMPREF1449_RS08045, WP_025448777.1, HMPREF1449_RS05395, HMPREF1449_RS02425, HMPREF1449_RS02935, HMPREF1449_RS04615, HMPREF1449_RS08340, WP_001952720.1, HMPREF1449_RS03555, HMPREF1449_RS07045, HMPREF1449_RS09735, WP_001952643.1, WP_025448810.1, HMPREF1449_RS0102165, WP_001951966.1, WP_001122222.1, HMPREF1449_RS07300